# Homologous recombination - Cutibacterium acnes HL096PA1
KEGG pathway pach03440
Organism: Cutibacterium acnes HL096PA1 (Prokaryotes > Bacteria > Actinomycetota > Cutibacterium)
The steps and any description are KEGG's general ones. This genome's genes are matched to them by orthology.
Class: Genetic Information Processing > Replication and repair

Homologous recombination (HR) is essential for the accurate repair of DNA double-strand breaks (DSBs), potentially lethal lesions. HR takes place in the late S-G2 phase of the cell cycle and involves the generation of a single-stranded region of DNA, followed by strand invasion, formation of a Holliday junction, DNA synthesis using the intact strand as a template, branch migration and resolution. It is investigated that RecA/Rad51 family proteins play a central role. The breast cancer susceptibility protein Brca2 and the RecQ helicase BLM (Bloom syndrome mutated) are tumor suppressors that maintain genome integrity, at least in part, through HR.

[Genes]
- PAGK_0582: single-strand binding protein [K03111]
- PAGK_2133: single-strand DNA-binding protein [K03111]
- PAGK_0004: recombination protein F [K03629]
- PAGK_1211: DNA repair protein RecO [K03584]
- PAGK_0236: putative recombination protein RecR [K06187]
- PAGK_1141: RecA protein [K03553]
- PAGK_1355: DNA polymerase I [K02335; EC 2.7.7.7]
- PAGK_0994: holliday junction DNA helicase RuvA [K03550]
- PAGK_0993: Holliday junction DNA helicase B [K03551; EC 5.6.2.4]
- PAGK_0995: Holliday junction resolvase [K01159; EC 3.1.21.10]
- PAGK_0711: ATP-dependent DNA helicase RecG [K03655; EC 5.6.2.4]
- PAGK_0866: exodeoxyribonuclease V beta chain [K03582; EC 3.1.11.5]
- PAGK_0867: exodeoxyribonuclease V gamma chain [K03583; EC 3.1.11.5]
- PAGK_0865: exonuclease V, alpha chain [K03581; EC 3.1.11.5]
- PAGK_1003: DNA polymerase III subunit alpha [K02337; EC 2.7.7.7]
- PAGK_0002: DNA polymerase III subunit beta [K02338; EC 2.7.7.7]
- PAGK_0234: DNA polymerase III subunits gamma and tau [K02343; EC 2.7.7.7]
- PAGK_1253: DNA polymerase III, delta subunit [K02340; EC 2.7.7.7]
- PAGK_0274: DNA polymerase III subunit delta' [K02341; EC 2.7.7.7]
- PAGK_1656: putative DNA polymerase III epsilon subunit [K02342; EC 2.7.7.7]
- PAGK_0958: primosome assembly protein PriA [K04066; EC 5.6.2.4]
